De Novo Triacylglycerol Biosynthesis TG(18:1(9Z)/18:4(6Z,9Z,12Z,15Z)/20:5(5Z,8Z,11Z,14Z,17Z)) (SMP0075217, PW076233)

Organism: Bos taurus
Category: Metabolic

Description
A triglyceride (TG, triacylglycerol, TAG, or triacylglyceride) is an ester derived from glycerol and three fatty acids. Triglycerides are the main constituents of body fat in humans and other animals, as well as vegetable fat. They are also present in the blood to enable the bidirectional transference of adipose fat and blood glucose from the liver, and are a major component of human skin oils (Wikipedia). De novo biosynthesis of triglycerides is also known as the phosphatidic acid pathway, and it is mainly associated with the liver and adipose tissue. All membrane-localized enzymes are coloured dark green in the image. First, dihydroxyacetone phosphate (or glycerone phosphate) from glycolysis is used by the cytosolic enzyme glycerol-3-phosphate dehydrogenase [NAD(+)] to synthesize sn-glycerol 3-phosphate. Second, the mitochondrial outer membrane enzyme glycerol-3-phosphate acyltransferase esterifies an acyl-group to the sn-1 position of sn-glycerol 3-phosphate to form 1-acyl-sn-glycerol 3-phosphate (lysophosphatidic acid or LPA). The next three steps are localized to the endoplasmic reticulum membrane. The enzyme 1-acyl-sn-glycerol-3-phosphate acyltransferase converts LPA into phosphatidic acid (1,2-diacyl-sn-glycerol 3-phosphate) by esterifying an acyl-group to the sn-2 position of the glycerol backbone. Next, magnesium-dependent phosphatidate phosphatase catalyzes the conversion of phosphatidic acid into diacylglycerol. Last, the enzyme diacylglycerol O-acyltransferase synthesizes triacylglycerol from diacylglycerol and a fatty acyl-CoA.

Steps
1. NADH + Dihydroxyacetone phosphate + Hydrogen Ion => NAD + Glycerol 3-phosphate; catalyst: Glycerol-3-phosphate dehydrogenase [NAD(+)], cytoplasmic (GPD1)
2. Oleoyl-CoA + Glycerol 3-phosphate => Coenzyme A + LPA(18:1(9Z)/0:0); catalyst: Dihydroxyacetone phosphate acyltransferase (GNPAT)
3. Transport: LPA(18:1(9Z)/0:0) [Mitochondrial Outer Membrane] => LPA(18:1(9Z)/0:0) [Endoplasmic Reticulum Membrane]
4. LPA(18:1(9Z)/0:0) + Stearidonoyl-CoA => Coenzyme A + PA(18:1(9Z)/18:4(6Z,9Z,12Z,15Z)); catalyst: 1-acyl-sn-glycerol-3-phosphate acyltransferase alpha (AGPAT1)
5. Water + PA(18:1(9Z)/18:4(6Z,9Z,12Z,15Z)) => DG(18:1(9Z)/18:4(6Z,9Z,12Z,15Z)/0:0) + Phosphate; catalyst: Lipin 1 (LPIN1)
6. Eicosapentaenoyl-CoA + DG(18:1(9Z)/18:4(6Z,9Z,12Z,15Z)/0:0) => Coenzyme A + TG(18:1(9Z)/18:4(6Z,9Z,12Z,15Z)/20:5(5Z,8Z,11Z,14Z,17Z)); catalyst: Diacylglycerol O-acyltransferase 1 (DGAT1)

Linked pathways
Glycolysis via Dihydroxyacetone phosphate

Proteins
Glycerol-3-phosphate dehydrogenase [NAD(+)], cytoplasmic (GPD1, Q5EA88); Dihydroxyacetone phosphate acyltransferase (GNPAT, A4IF87); Lipin 1 (LPIN1, E1BPE8); Diacylglycerol O-acyltransferase 1 (DGAT1, Q8MK44); 1-acyl-sn-glycerol-3-phosphate acyltransferase alpha (AGPAT1, Q95JH2)

Metabolites
Coenzyme A; DG(18:1(9Z)/18:4(6Z,9Z,12Z,15Z)/0:0); Dihydroxyacetone phosphate; Eicosapentaenoyl-CoA; Glycerol 3-phosphate; Hydrogen Ion; LPA(18:1(9Z)/0:0); NAD; NADH; Oleoyl-CoA; PA(18:1(9Z)/18:4(6Z,9Z,12Z,15Z)); Phosphate; Stearidonoyl-CoA; TG(18:1(9Z)/18:4(6Z,9Z,12Z,15Z)/20:5(5Z,8Z,11Z,14Z,17Z)); Water